Cardiolipin Biosynthesis CL(13:0/i-14:0/18:2(9Z,11Z)/19:0) (SMP0271869)

Organism: Mus musculus
Category: Metabolite Pathway / Metabolic

Description:
Cardiolipin (CL) is an important component of the inner mitochondrial membrane where it constitutes about 20% of the total lipid composition. It is essential for the optimal function of numerous enzymes that are involved in mitochondrial energy metabolism (Wikipedia). Cardiolipin biosynthesis occurs mainly in the mitochondria, but there also exists an alternative synthesis route for CDP-diacylglycerol that takes place in the endoplasmic reticulum. This second route may supplement this pathway. All membrane-localized enzymes are coloured dark green in the image. First, dihydroxyacetone phosphate (or glycerone phosphate) from glycolysis is used by the cytosolic enzyme glycerol-3-phosphate dehydrogenase [NAD(+)] to synthesize sn-glycerol 3-phosphate. Second, the mitochondrial outer membrane enzyme glycerol-3-phosphate acyltransferase esterifies an acyl-group to the sn-1 position of sn-glycerol 3-phosphate to form 1-acyl-sn-glycerol 3-phosphate (lysophosphatidic acid or LPA). Third, the enzyme 1-acyl-sn-glycerol-3-phosphate acyltransferase converts LPA into phosphatidic acid (PA or 1,2-diacyl-sn-glycerol 3-phosphate) by esterifying an acyl-group to the sn-2 position of the glycerol backbone. PA is then transferred to the inner mitochondrial membrane to continue cardiolipin synthesis. Fourth, magnesium-dependent phosphatidate cytidylyltransferase catalyzes the conversion of PA into CDP-diacylglycerol. Fifth, CDP-diacylglycerol--glycerol-3-phosphate 3-phosphatidyltransferase synthesizes phosphatidylglycerophosphate (PGP). Sixth, phosphatidylglycerophosphatase and protein-tyrosine phosphatase dephosphorylates PGP to form phosphatidylglycerol (PG). Last, cardiolipin synthase catalyzes the synthesis of cardiolipin by transferring a phosphatidyl group from a second CDP-diacylglycerol to PG. It requires a divalent metal cation cofactor.

Reactions among these elements:
1. Dihydroxyacetone phosphate + NADH => Glycerol 3-phosphate + NAD; catalysed by Glycerol-3-phosphate dehydrogenase [NAD(+)], cytoplasmic (Gpd1)

Proteins:
Glycerol-3-phosphate dehydrogenase [NAD(+)], cytoplasmic (Gpd1, P13707); Glycerol-3-phosphate dehydrogenase [NAD(+)], cytoplasmic (Gpd1, Q5DTS5); 1-Acyl-sn-glycerol-3-phosphate acyltransferase epsilon (Agpat5, Q9D1E8); 1-acyl-sn-glycerol-3-phosphate acyltransferase epsilon (Agpat5, Q8CGN6); Phosphatidate cytidylyltransferase 2 (Cds2, Q99L43); Phosphatidate cytidylyltransferase 2 (Cds2, Q6NSU1); CDP-diacylglycerol--glycerol-3-phosphate 3-phosphatidyltransferase, mitochondrial (Pgs1, Q8BHF7); CDP-diacylglycerol--glycerol-3-phosphate 3-phosphatidyltransferase, mitochondrial (Pgs1, Q8R4R7); Phosphatidylglycerophosphatase and protein-tyrosine phosphatase 1 (Ptpmt1, Q66GT5); Phosphatidylglycerophosphatase and protein-tyrosine phosphatase 1 (Ptpmt1, Q9D622); Glycerol-3-phosphate acyltransferase

Genes in the diagram:
Gpam

Metabolites:
Coenzyme A; Cytidine monophosphate; Cytidine triphosphate; Dihydroxyacetone phosphate; Glycerol 3-phosphate; Hydrogen Ion; Isotetradecanoyl-CoA; NAD; NADH; PG(16:0/16:0); Phosphate; Pyrophosphate; Tridecanoyl-CoA; Water

References:
PMID 3027100, PMID 3755721, PMID 3015943, PMID 1721057, PMID 16682971, PMID 16141072